One subsystem of Lactobacillus sakei strain RI-499 (Tjmoutinho/Lactobacillus), a genome-scale metabolic model of Latilactobacillus sakei: 4 reactions and 3 genes.
The model file names no subsystems; reactions are grouped by the subsystem or pathway that their identifiers have in BiGG, VMH, KEGG or MetaCyc, so a group may be only a fragment of its pathway.

1. cellobiose glucohydrolase, EC 3.2.1.21
   H2O + CELB => 2 beta-D-Glucose  (cytosol)
   Genes: 1599__SBML_DOT@SBML_DOT__peg_._1499

2. 3-phospho-D-glyceroyl-phosphate:alpha-D-glucose-1-phosphate 6-phosphotransferase, EC 2.7.1.106
   H+ + Glucose-1-phosphate + 1,3-Bisphospho-D-glycerate <=> 3-Phosphoglycerate + alpha-D-glucose-1,6-biphosphate  (cytosol)
   Genes: 1599__SBML_DOT@SBML_DOT__peg_._1086

3. alpha,alpha-Trehalose-6-phosphate phosphoglucohydrolase, EC 3.2.1.122, 3.2.1.93
   H2O + Trehalose 6-phosphate <=> D-Glucose + D-glucose-6-phosphate  (cytosol)
   Genes: 1599__SBML_DOT@SBML_DOT__peg_._1436

4. cellobiose glucohydrolase, EC 3.2.1.21, 3.2.1.74
   H2O + CELB => 2 D-Glucose  (cytosol)
   Genes: 1599__SBML_DOT@SBML_DOT__peg_._1499

Genes: 1599__SBML_DOT@SBML_DOT__peg_._1499, 1599__SBML_DOT@SBML_DOT__peg_._1086, 1599__SBML_DOT@SBML_DOT__peg_._1436

Subsystem: Starch and sucrose metabolism